Pseudomonas_E_iridis_S13_bc10_testmultiplegenomes (TheMEMOLab/SalmonMicrobialGenomeAtlas_SMGA): Lysine metabolism
Organism: an organism or community that the file does not name
14 reactions and 14 genes.

1. dihydrodipicolinate synthase (DHDPS)
   L-Aspartate 4-semialdehyde + Pyruvate -> 2,3-Dihydrodipicolinate + 2 H2O + H+  (cytosol)
   Genes: Pseudomonas_E_iridis_S13_bc10__testmultiplegenomes.RAST.CDS.3084

2. dihydrodipicolinate reductase (NADPH) (DHDPRy), EC 1.3.1.26
   2,3-Dihydrodipicolinate + H+ + NADPH -> NADP+ + 2,3,4,5-Tetrahydrodipicolinate  (cytosol)
   Genes: Pseudomonas_E_iridis_S13_bc10__testmultiplegenomes.RAST.CDS.3690

3. 2,3,4,5-Tetrahydrodipicolinate:NAD+ oxidoreductase (THDPOR)
   NAD+ + 2,3,4,5-Tetrahydrodipicolinate <-> 2,3-Dihydrodipicolinate + H+ + NADH  (cytosol)
   Genes: Pseudomonas_E_iridis_S13_bc10__testmultiplegenomes.RAST.CDS.3690

4. tetrahydrodipicolinate succinylase (THDPS), EC 2.3.1.117
   H2O + Succinyl-CoA + 2,3,4,5-Tetrahydrodipicolinate -> CoA + N-Succinyl-2-L-amino-6-oxoheptanedioate  (cytosol)
   Genes: Pseudomonas_E_iridis_S13_bc10__testmultiplegenomes.RAST.CDS.3346

5. succinyldiaminopimelate transaminase (SDPTA), EC 2.6.1.17
   2-Oxoglutarate + N-Succinyl-LL-2,6-diaminoheptanedioate <-> L-glutamate + N-Succinyl-2-L-amino-6-oxoheptanedioate  (cytosol)
   Genes: Pseudomonas_E_iridis_S13_bc10__testmultiplegenomes.RAST.CDS.3341

6. 5-aminopentanoate:2-oxoglutarate aminotransferase (APTNAT), EC 2.6.1.48
   5-Aminopentanoate + 2-Oxoglutarate <-> L-glutamate + 5-Oxopentanoate  (cytosol)
   Genes: Pseudomonas_E_iridis_S13_bc10__testmultiplegenomes.RAST.CDS.4278

7. L-2-Amino-6-oxopimelate conversion to 2,3,4,5-Tetrahydrodipicolinate (spontaneous) (L2A6ODs)
   L-2-Amino-6-oxopimelate -> H2O + H+ + 2,3,4,5-Tetrahydrodipicolinate  (cytosol)

8. L-pipecolate oxidase (1.5.3.7) (LPCOX)
   L-pipecolic acid + O2 -> Hydrogen peroxide + H+ + 1-piperideine-6-carboxylate  (cytosol)
   Genes: Pseudomonas_E_iridis_S13_bc10__testmultiplegenomes.RAST.CDS.3899

9. succinyl-diaminopimelate desuccinylase (SDPDS), EC 3.5.1.18
   H2O + N-Succinyl-LL-2,6-diaminoheptanedioate -> LL-2,6-Diaminoheptanedioate + Succinate  (cytosol)
   Genes: Pseudomonas_E_iridis_S13_bc10__testmultiplegenomes.RAST.CDS.3351

10. diaminopimelate epimerase (DAPE), EC 5.1.1.7
   LL-2,6-Diaminoheptanedioate <-> meso-2,6-Diaminoheptanedioate  (cytosol)
   Genes: Pseudomonas_E_iridis_S13_bc10__testmultiplegenomes.RAST.CDS.1049 or Pseudomonas_E_iridis_S13_bc10__testmultiplegenomes.RAST.CDS.711 or Pseudomonas_E_iridis_S13_bc10__testmultiplegenomes.RAST.CDS.4745

11. diaminopimelate decarboxylase (DAPDC), EC 4.1.1.20
   meso-2,6-Diaminoheptanedioate + H+ -> CO2 + L-lysine  (cytosol)
   Genes: Pseudomonas_E_iridis_S13_bc10__testmultiplegenomes.RAST.CDS.4746

12. L-Lysine:oxygen 2-oxidoreductase (decarboxylating) (LYS2OX)
   L-lysine + O2 -> 5-Aminopentanamide + CO2 + H2O  (cytosol)
   Genes: Pseudomonas_E_iridis_S13_bc10__testmultiplegenomes.RAST.CDS.5081

13. 5-Aminopentanamide amidohydrolase (APENTAMAH), EC 3.5.1.30
   5-Aminopentanamide + H2O -> 5-Aminopentanoate + Ammonium  (cytosol)
   Genes: Pseudomonas_E_iridis_S13_bc10__testmultiplegenomes.RAST.CDS.5080

14. lysine decarboxylase (LYSDC), EC 4.1.1.18
   H+ + L-lysine -> 1,5-Diaminopentane + CO2  (cytosol)
   Genes: Pseudomonas_E_iridis_S13_bc10__testmultiplegenomes.RAST.CDS.2024

Genes: Pseudomonas_E_iridis_S13_bc10__testmultiplegenomes.RAST.CDS.5080, Pseudomonas_E_iridis_S13_bc10__testmultiplegenomes.RAST.CDS.4278, Pseudomonas_E_iridis_S13_bc10__testmultiplegenomes.RAST.CDS.4746, Pseudomonas_E_iridis_S13_bc10__testmultiplegenomes.RAST.CDS.1049, Pseudomonas_E_iridis_S13_bc10__testmultiplegenomes.RAST.CDS.711, Pseudomonas_E_iridis_S13_bc10__testmultiplegenomes.RAST.CDS.4745, Pseudomonas_E_iridis_S13_bc10__testmultiplegenomes.RAST.CDS.3690, Pseudomonas_E_iridis_S13_bc10__testmultiplegenomes.RAST.CDS.3084, Pseudomonas_E_iridis_S13_bc10__testmultiplegenomes.RAST.CDS.3899, Pseudomonas_E_iridis_S13_bc10__testmultiplegenomes.RAST.CDS.5081, Pseudomonas_E_iridis_S13_bc10__testmultiplegenomes.RAST.CDS.2024, Pseudomonas_E_iridis_S13_bc10__testmultiplegenomes.RAST.CDS.3351, Pseudomonas_E_iridis_S13_bc10__testmultiplegenomes.RAST.CDS.3341, Pseudomonas_E_iridis_S13_bc10__testmultiplegenomes.RAST.CDS.3346